PWY-8279 in an organism or community that the file does not name
Subsystem of 2775506928_genes (wtscott31/megasphaera-mjr8396c-gem), a genome-scale metabolic model of an organism or community that the file does not name. It holds 65 reactions and 9 genes.

1. (3R)-3-Hydroxybutanoyl-[acyl-carrier-protein] hydro-lyase, EC 2.3.1.85, 2.3.1.86
   D-3-Hydroxyhexanoyl-[acp] <=> H2O + (2E)-Hexenoyl-[acp]  (cytosol)
   Genes: 2776381232 or 2776381414 or 2776381760 or 2776381761 or 2776381762
   KEGG R04954; MetaNetX MNXR94887

2. Hexanoyl-[acyl-carrier protein]:oxoacyl- and enoyl-reducing and thioester-hydrolysing), EC 2.3.1.85, 2.3.1.86
   H+ + NADPH + (2E)-Hexenoyl-[acp] => NADP + Hexanoyl-ACP  (cytosol)
   Genes: 2776381232 or 2776381414 or 2776381761 or 2776381762
   KEGG R04956; MetaNetX MNXR109247

3. hexanoyl-[acyl-carrier protein]:malonyl-[acyl-carrier-protein] C-acyltransferase (decarboxylating), EC 2.3.1.179, 2.3.1.41
   H+ + Hexanoyl-ACP + Malonyl-acyl-carrierprotein- => CO2 + 3-oxooctanoyl-acp + ACP  (cytosol)
   Genes: 2776381232 or 2776381414 or 2776381757 or 2776381760 or 2776381761 or 2776381762
   KEGG R04957; MetaNetX MNXR109248

4. (3R)-3-Hydroxyoctanoyl-[acyl-carrier-protein]:NADP+ oxidoreductase, EC 2.3.1.85, 2.3.1.86
   NADP + (R)-3-Hydroxyoctanoyl-[acyl-carrier protein] <=> H+ + NADPH + 3-oxooctanoyl-acp  (cytosol)
   Genes: 2776381232 or 2776381414 or 2776381760 or 2776381761 or 2776381762
   KEGG R04536; MetaNetX MNXR94953

5. (3R)-3-Hydroxypalmitoyl-[acyl-carrier-protein] hydro-lyase, EC 2.3.1.85, 2.3.1.86
   R-3-hydroxypalmitoyl-acyl-carrierprotein- <=> H2O + (2E)-Hexadecenoyl-[acp]  (cytosol)
   Genes: 2776381232 or 2776381414 or 2776381760 or 2776381761 or 2776381762
   KEGG R04544; MetaNetX MNXR94881

6. Hexadecanoyl-[acyl-carrier protein:malonyl-CoA C-acyltransferase(decarboxylating, oxoacyl- and enoyl-reducing and thioester-hydrolysing), EC 2.3.1.85, 2.3.1.86
   H+ + NADPH + (2E)-Hexadecenoyl-[acp] => NADP + hexadecanoyl-acp  (cytosol)
   Genes: 2776381232 or 2776381414 or 2776381761 or 2776381762
   KEGG R04970; MetaNetX MNXR109259

7. (3R)-3-Hydroxybutanoyl-[acyl-carrier-protein] hydro-lyase, EC 2.3.1.85, 2.3.1.86
   (R)-3-Hydroxyoctanoyl-[acyl-carrier protein] => H2O + (2E)-Octenoyl-[acp]  (cytosol)
   Genes: 2776381232 or 2776381414 or 2776381760 or 2776381761 or 2776381762
   KEGG R04537; MetaNetX MNXR94888

8. Octanoyl-[acyl-carrier protein]:malonyl-CoA C-acyltransferase(decarboxylating, oxoacyl- and enoyl-reducing and thioester-hydrolysing), EC 2.3.1.85, 2.3.1.86
   H+ + NADPH + (2E)-Octenoyl-[acp] => NADP + Octanoyl-ACP  (cytosol)
   Genes: 2776381232 or 2776381414 or 2776381761 or 2776381762
   KEGG R04959; MetaNetX MNXR109250

9. Octanoyl-[acyl-carrier protein]:malonyl-[acyl-carrier-protein] C-acyltransferase (decarboxylating), EC 2.3.1.179, 2.3.1.41
   H+ + Octanoyl-ACP + Malonyl-acyl-carrierprotein- => CO2 + 3-oxodecanoyl-acp + ACP  (cytosol)
   Genes: 2776381232 or 2776381414 or 2776381757 or 2776381760 or 2776381761 or 2776381762
   KEGG R04960; MetaNetX MNXR109251

10. (3R)-3-Hydroxydecanoyl-[acyl-carrier-protein]:NADP+ oxidoreductase, EC 2.3.1.85, 2.3.1.86
   H+ + NADPH + 3-oxodecanoyl-acp => NADP + (R)-3-Hydroxydecanoyl-[acyl-carrier protein]  (cytosol)
   Genes: 2776381232 or 2776381414 or 2776381760 or 2776381761 or 2776381762
   KEGG R04534; MetaNetX MNXR94941

11. (3R)-3-Hydroxybutanoyl-[acyl-carrier-protein] hydro-lyase, EC 2.3.1.85, 2.3.1.86
   (R)-3-Hydroxydecanoyl-[acyl-carrier protein] <=> H2O + (2E)-Decenoyl-[acp]  (cytosol)
   Genes: 2776381232 or 2776381414 or 2776381760 or 2776381761 or 2776381762
   KEGG R04535; MetaNetX MNXR94876

12. Decanoyl-[acyl-carrier protein]:malonyl-CoA C-acyltransferase(decarboxylating, oxoacyl- and enoyl-reducing and thioester-hydrolysing), EC 2.3.1.85, 2.3.1.86
   H+ + NADPH + (2E)-Decenoyl-[acp] => NADP + Decanoyl-ACP  (cytosol)
   Genes: 2776381232 or 2776381414 or 2776381761 or 2776381762
   KEGG R04962; MetaNetX MNXR109253

13. Decanoyl-[acyl-carrier protein]:malonyl-[acyl-carrier-protein] C-acyltransferase (decarboxylating), EC 2.3.1.179, 2.3.1.41
   H+ + Decanoyl-ACP + Malonyl-acyl-carrierprotein- => CO2 + 3-oxododecanoyl-acp + ACP  (cytosol)
   Genes: 2776381232 or 2776381414 or 2776381757 or 2776381760 or 2776381761 or 2776381762
   KEGG R04963; MetaNetX MNXR109254

14. (3R)-3-Hydroxydodecanoyl-[acyl-carrier-protein]:NADP+ oxidoreductase, EC 2.3.1.85, 2.3.1.86
   NADP + D-3-Hydroxydodecanoyl-[acp] <=> H+ + NADPH + 3-oxododecanoyl-acp  (cytosol)
   Genes: 2776381232 or 2776381414 or 2776381760 or 2776381761 or 2776381762
   KEGG R04964; MetaNetX MNXR94942

15. fatty-acyl-ACP hydrolase, EC 3.1.2.14
   H2O + Decanoyl-ACP => H+ + ACP + Decanoate  (cytosol)
   KEGG R08158; MetaNetX MNXR111735

16. fatty-acyl-ACP hydrolase, EC 3.1.2.14
   H2O + Octanoyl-ACP => H+ + ACP + octanoate  (cytosol)
   KEGG R08157; MetaNetX MNXR111734

17. (3R)-3-Hydroxypalmitoyl-[acyl-carrier-protein] hydro-lyase, EC 2.3.1.85, 2.3.1.86
   HMA <=> H2O + (2E)-Tetradecenoyl-[acp]  (cytosol)
   Genes: 2776381232 or 2776381414 or 2776381760 or 2776381761 or 2776381762
   KEGG R04568; MetaNetX MNXR94879

18. Tetradecanoyl-[acyl-carrier protein]:malonyl-CoA C-acyltransferase(decarboxylating, oxoacyl- and enoyl-reducing and thioester-hydrolysing), EC 2.3.1.85, 2.3.1.86
   H+ + NADPH + (2E)-Tetradecenoyl-[acp] => NADP + Myristoyl-ACP  (cytosol)
   Genes: 2776381232 or 2776381414 or 2776381761 or 2776381762
   KEGG R04967; MetaNetX MNXR109256

19. Tetradecanoyl-[acyl-carrier protein]:malonyl-[acyl-carrier-protein] C-acyltransferase (decarboxylating), EC 2.3.1.179, 2.3.1.41
   H+ + Myristoyl-ACP + Malonyl-acyl-carrierprotein- => CO2 + 3-oxohexadecanoyl-acp + ACP  (cytosol)
   Genes: 2776381232 or 2776381414 or 2776381757 or 2776381760 or 2776381761 or 2776381762
   KEGG R04968; MetaNetX MNXR109257

20. (3R)-3-Hydroxypalmitoyl-[acyl-carrier-protein]:NADP+ oxidoreductase, EC 2.3.1.85, 2.3.1.86
   NADP + R-3-hydroxypalmitoyl-acyl-carrierprotein- <=> H+ + NADPH + 3-oxohexadecanoyl-acp  (cytosol)
   Genes: 2776381232 or 2776381414 or 2776381760 or 2776381761 or 2776381762
   KEGG R04543; MetaNetX MNXR94946

21. fatty-acyl-ACP hydrolase, EC 3.1.2.14
   H2O + Myristoyl-ACP => H+ + ACP + Myristic acid  (cytosol)
   KEGG R08159; MetaNetX MNXR111736

22. (3R)-3-Hydroxyhexanoyl-[acyl-carrier-protein]:NADP+ oxidoreductase, EC 2.3.1.85, 2.3.1.86
   NADP + D-3-Hydroxyhexanoyl-[acp] <=> H+ + NADPH + 3-Oxohexanoyl-[acp]  (cytosol)
   Genes: 2776381232 or 2776381414 or 2776381760 or 2776381761 or 2776381762
   KEGG R04953; MetaNetX MNXR94952

23. (3R)-3-Hydroxybutanoyl-[acyl-carrier protein]:NADP+ oxidoreductase, EC 2.3.1.85, 2.3.1.86
   NADP + (R)-3-Hydroxybutanoyl-[acyl-carrier protein] <=> H+ + NADPH + Acetoacetyl-ACP  (cytosol)
   Genes: 2776381232 or 2776381414 or 2776381760 or 2776381761 or 2776381762
   KEGG R04533; MetaNetX MNXR94951

24. (3R)-3-Hydroxytetradecanoyl-[acyl-carrier-protein]:NADP+ oxidoreductase, EC 2.3.1.85, 2.3.1.86
   NADP + HMA <=> H+ + NADPH + 3-oxotetradecanoyl-acp  (cytosol)
   Genes: 2776381232 or 2776381414 or 2776381760 or 2776381761 or 2776381762
   KEGG R04566; MetaNetX MNXR94944

25. butyryl-[acyl-carrier protein]:malonyl-[acyl-carrier-protein] C-acyltransferase (decarboxylating), EC 2.3.1.179, 2.3.1.41
   H+ + Butyryl-ACP + Malonyl-acyl-carrierprotein- => CO2 + 3-Oxohexanoyl-[acp] + ACP  (cytosol)
   Genes: 2776381232 or 2776381414 or 2776381757 or 2776381760 or 2776381761 or 2776381762
   KEGG R04952; MetaNetX MNXR109245

26. Acyl-[acyl-carrier-protein]:malonyl-[acyl-carrier-protein] C-acyltransferase (decarboxylating), EC 2.3.1.179, 2.3.1.41
   H+ + Malonyl-acyl-carrierprotein- + Acetyl-ACP => CO2 + Acetoacetyl-ACP + ACP  (cytosol)
   Genes: 2776381232 or 2776381414 or 2776381757 or 2776381760 or 2776381761 or 2776381762
   KEGG R04355; MetaNetX MNXR100912

27. Dodecanoyl-[acyl-carrier protein]: malonyl-CoA C-acyltransferase(decarboxylating, oxoacyl- and enoyl-reducing and thioester-hydrolysing), EC 2.3.1.85, 2.3.1.86
   H+ + NADPH + (2E)-Dodecenoyl-[acp] => NADP + Dodecanoyl-ACP  (cytosol)
   Genes: 2776381232 or 2776381414 or 2776381761 or 2776381762
   KEGG R04725; MetaNetX MNXR109081

28. dodecanoyl-[acyl-carrier-protein]:malonyl-[acyl-carrier-protein] C-acyltransferase (decarboxylating), EC 2.3.1.179, 2.3.1.41
   H+ + Dodecanoyl-ACP + Malonyl-acyl-carrierprotein- => CO2 + 3-oxotetradecanoyl-acp + ACP  (cytosol)
   Genes: 2776381232 or 2776381414 or 2776381757 or 2776381760 or 2776381761 or 2776381762
   KEGG R04726; MetaNetX MNXR109082

29. Dodecanoyl-[acyl-carrier-protein] hydrolase, EC 3.1.2.21
   H2O + Dodecanoyl-ACP => H+ + ACP + ddca  (cytosol)
   Genes: 2776381937 or 2776383047 or 2776383343
   KEGG R04014; MetaNetX MNXR108591

30. 4-methyl-3-oxo-hexanoyl-ACP:NADP+ oxidoreductase, EC 1.1.1.100
   H+ + NADPH + 4-methyl-3-oxo-hexanoyl-ACP <=> NADP + 4-methyl-3-hydroxy-hexanoyl-ACP  (cytosol)
   Genes: 2776381760

31. 6-methyl-3-oxo-octanoyl-ACP:NADP+ oxidoreductase, EC 1.1.1.100
   H+ + NADPH + 6-methyl-3-oxo-octanoyl-ACP <=> NADP + 6-methyl-3-hydroxy-octanoyl-ACP  (cytosol)
   Genes: 2776381760

32. 8-methyl-3-oxo-decanoyl-ACP:NADP+ oxidoreductase, EC 1.1.1.100
   H+ + NADPH + 8-methyl-3-oxo-decanoyl-ACP <=> NADP + 8-methyl-3-hydroxy-decanoyl-ACP  (cytosol)
   Genes: 2776381760

33. 10-methyl-3-oxo-dodecanoyl-ACP:NADP+ oxidoreductase, EC 1.1.1.100
   H+ + NADPH + 10-methyl-3-oxo-dodecanoyl-ACP <=> NADP + 10-methyl-3-hydroxy-dodecanoyl-ACP  (cytosol)
   Genes: 2776381760

34. 12-methyl-3-oxo-tetra-decanoyl-ACP:NADP+ oxidoreductase, EC 1.1.1.100
   H+ + NADPH + 12-methyl-3-oxo-tetra-decanoyl-ACP <=> NADP + 12-methyl-3-hydroxy-tetra-decanoyl-ACP  (cytosol)
   Genes: 2776381760

35. 14-methyl-3-oxo-hexa-decanoyl-ACP:NADP+ oxidoreductase, EC 1.1.1.100
   H+ + NADPH + 14-methyl-3-oxo-hexa-decanoyl-ACP <=> NADP + 14-methyl-3-hydroxy-hexa-decanoyl-ACP  (cytosol)
   Genes: 2776381760

36. 5-methyl-3-oxo-hexanoyl-ACP:NADP+ oxidoreductase, EC 1.1.1.100
   H+ + NADPH + 5-methyl-3-oxo-hexanoyl-ACP <=> NADP + 5-methyl-3-hydroxy-hexanoyl-ACP  (cytosol)
   Genes: 2776381760

37. 7-methyl-3-oxo-octanoyl-ACP:NADP+ oxidoreductase, EC 1.1.1.100
   H+ + NADPH + 7-methyl-3-oxo-octanoyl-ACP <=> NADP + 7-methyl-3-hydroxy-octanoyl-ACP  (cytosol)
   Genes: 2776381760

38. 9-methyl-3-oxo-decanoyl-ACP:NADP+ oxidoreductase, EC 1.1.1.100
   H+ + NADPH + 9-methyl-3-oxo-decanoyl-ACP <=> NADP + 9-methyl-3-hydroxy-decanoyl-ACP  (cytosol)
   Genes: 2776381760

39. 11-methyl-3-oxo-dodecanoyl-ACP:NADP+ oxidoreductase, EC 1.1.1.100
   H+ + NADPH + 11-methyl-3-oxo-dodecanoyl-ACP <=> NADP + 11-methyl-3-hydroxy-dodecanoyl-ACP  (cytosol)
   Genes: 2776381760

40. 13-methyl-3-oxo-tetra-decanoyl-ACP:NADP+ oxidoreductase, EC 1.1.1.100
   H+ + NADPH + 13-methyl-3-oxo-tetra-decanoyl-ACP <=> NADP + 13-methyl-3-hydroxy-tetra-decanoyl-ACP  (cytosol)
   Genes: 2776381760

41. 15-methyl-3-oxo-hexa-decanoyl-ACP:NADP+ oxidoreductase, EC 1.1.1.100
   H+ + NADPH + 15-methyl-3-oxo-hexa-decanoyl-ACP <=> NADP + 15-methyl-3-hydroxy-hexa-decanoyl-ACP  (cytosol)
   Genes: 2776381760

42. 4-methyl-3-oxo-pentanoyl-ACP:NADP+ oxidoreductase, EC 1.1.1.100
   H+ + NADPH + 4-methyl-3-oxo-pentanoyl-ACP <=> NADP + 4-methyl-3-hydroxy-pentanoyl-ACP  (cytosol)
   Genes: 2776381760

43. 6-methyl-3-oxo-heptanoyl-ACP:NADP+ oxidoreductase, EC 1.1.1.100
   H+ + NADPH + 6-methyl-3-oxo-heptanoyl-ACP <=> NADP + 6-methyl-3-hydroxy-heptanoyl-ACP  (cytosol)
   Genes: 2776381760

44. 8-methyl-3-oxo-nonanoyl-ACP:NADP+ oxidoreductase, EC 1.1.1.100
   H+ + NADPH + 8-methyl-3-oxo-nonanoyl-ACP <=> NADP + 8-methyl-3-hydroxy-nonanoyl-ACP  (cytosol)
   Genes: 2776381760

45. 10-methyl-3-oxo-undecanoyl-ACP:NADP+ oxidoreductase, EC 1.1.1.100
   H+ + NADPH + 10-methyl-3-oxo-undecanoyl-ACP <=> NADP + 10-methyl-3-hydroxy-undecanoyl-ACP  (cytosol)
   Genes: 2776381760

46. 12-methyl-3-oxo-tridecanoyl-ACP:NADP+ oxidoreductase, EC 1.1.1.100
   H+ + NADPH + 12-methyl-3-oxo-tridecanoyl-ACP <=> NADP + 12-methyl-3-hydroxy-tridecanoyl-ACP  (cytosol)
   Genes: 2776381760

47. 14-methyl-3-oxo-pentadecanoyl-ACP:NADP+ oxidoreductase, EC 1.1.1.100
   H+ + NADPH + 14-methyl-3-oxo-pentadecanoyl-ACP <=> NADP + 14-methyl-3-hydroxy-pentadecanoyl-ACP  (cytosol)
   Genes: 2776381760

48. 3-Hydroxyoctodecanoyl-ACP:NADP+ oxidoreductase, EC 1.1.1.100
   H+ + NADPH + 3-Oxooctodecanoyl-ACP <=> NADP + 3-Hydroxyoctodecanoyl-ACP  (cytosol)
   Genes: 2776381760

49. 3-oxoacyl-[acyl-carrier-protein] synthase (n-C12:1), EC 2.3.1.179, 2.3.1.41
   H+ + Malonyl-acyl-carrierprotein- + cis-dec-3-enoyl-[acyl-carrier protein] => CO2 + ACP + 3-oxo-cis-dodec-5-enoyl-[acyl-carrier protein]  (cytosol)
   Genes: 2776381757

50. 3-oxoacyl-[acyl-carrier-protein] reductase (n-C12:1), EC 1.1.1.100
   H+ + NADPH + 3-oxo-cis-dodec-5-enoyl-[acyl-carrier protein] <=> NADP + (R)-3-hydroxy-cis-dodec-5-enoyl-[acyl-carrier protein]  (cytosol)
   Genes: 2776381760

51. 3-oxoacyl-[acyl-carrier-protein] synthase (n-C14:1), EC 2.3.1.179, 2.3.1.41
   H+ + Malonyl-acyl-carrierprotein- + cis-dodec-5-enoyl-[acyl-carrier protein] => CO2 + ACP + 3-oxo-cis-myristol-7-eoyl-[acyl-carrier protein]  (cytosol)
   Genes: 2776381757

52. 3-oxoacyl-[acyl-carrier-protein] reductase (n-C14:1), EC 1.1.1.100
   H+ + NADPH + 3-oxo-cis-myristol-7-eoyl-[acyl-carrier protein] <=> NADP + (R)-3-hydroxy-cis-myristol-7-eoyl-[acyl-carrier protein]  (cytosol)
   Genes: 2776381760

53. 3-oxoacyl-[acyl-carrier-protein] synthase (n-C16:1), EC 2.3.1.179, 2.3.1.41
   H+ + Malonyl-acyl-carrierprotein- + Tetradecenoyl-ACP => CO2 + ACP + 3-oxo-cis-palm-9-eoyl-[acyl-carrier protein]  (cytosol)
   Genes: 2776381757

54. 3-oxoacyl-[acyl-carrier-protein] reductase (n-C16:1), EC 1.1.1.100
   H+ + NADPH + 3-oxo-cis-palm-9-eoyl-[acyl-carrier protein] <=> NADP + (R)-3-hydroxy-cis-palm-9-eoyl-[acyl-carrier protein]  (cytosol)
   Genes: 2776381760

55. 3-oxoacyl-[acyl-carrier-protein] synthase (n-C18:0), EC 2.3.1.179, 2.3.1.41
   H+ + Malonyl-acyl-carrierprotein- + Palmitoyl-ACP => CO2 + ACP + 3-Oxooctadecanoyl-[acyl-carrier protein]  (cytosol)
   Genes: 2776381757

56. 3-oxoacyl-[acyl-carrier-protein] reductase (n-C18:0), EC 1.1.1.100
   H+ + NADPH + 3-Oxooctadecanoyl-[acyl-carrier protein] <=> NADP + R-3-Hydroxyoctadecanoyl-acyl-carrierprotein-  (cytosol)
   Genes: 2776381760

57. 3-oxoacyl-[acyl-carrier-protein] synthase (n-C18:1), EC 2.3.1.179, 2.3.1.41
   H+ + Malonyl-acyl-carrierprotein- + Hexadecenoyl-ACP => CO2 + ACP + 3-oxo-cis-vacc-11-enoyl-[acyl-carrier protein]  (cytosol)
   Genes: 2776381757

58. 3-oxoacyl-[acyl-carrier-protein] reductase (n-C18:1), EC 1.1.1.100
   H+ + NADPH + 3-oxo-cis-vacc-11-enoyl-[acyl-carrier protein] <=> NADP + (R)-3-hydroxy-cis-vacc-11-enoyl-[acyl-carrier protein]  (cytosol)
   Genes: 2776381760

59. fatty-acyl-ACP hydrolase, EC 3.1.2.14
   H2O + Octadecanoyl-ACP => H+ + ACP + ocdca  (cytosol)

60. b-ketoacyl synthetase (Iso-C14:0), EC 2.3.1.179, 2.3.1.41
   12 H+ + 8 NADPH + 4 Malonyl-acyl-carrierprotein- + Iso-C6:0 ACP => 4 H2O + 4 CO2 + 8 NADP + 4 ACP + Iso-C14:0 ACP  (cytosol)
   Genes: 2776381757

61. b-ketoacyl synthetase (Iso-C15:0), EC 2.3.1.179, 2.3.1.41
   12 H+ + 8 NADPH + 4 Malonyl-acyl-carrierprotein- + Iso-C7:0 ACP => 4 H2O + 4 CO2 + 8 NADP + 4 ACP + iso-C15:0 ACP  (cytosol)
   Genes: 2776381757

62. b-ketoacyl synthetase (C15:0), EC 2.3.1.179, 2.3.1.41
   15 H+ + 10 NADPH + 5 Malonyl-acyl-carrierprotein- + Fatty Acid (n-C5:0 ACP) => 5 H2O + 5 CO2 + 10 NADP + 5 ACP + pentadecanoyl-ACP (n-C15:0ACP)  (cytosol)
   Genes: 2776381757

63. b-ketoacyl synthetase (Iso-C16:0), EC 2.3.1.179, 2.3.1.41
   15 H+ + 10 NADPH + 5 Malonyl-acyl-carrierprotein- + Iso-C6:0 ACP => 5 H2O + 5 CO2 + 10 NADP + 5 ACP + Iso-C16:0 ACP  (cytosol)
   Genes: 2776381757

64. b-ketoacyl synthetase (C17:0), EC 2.3.1.179, 2.3.1.41
   18 H+ + 12 NADPH + 6 Malonyl-acyl-carrierprotein- + Fatty Acid (n-C5:0 ACP) => 6 H2O + 6 CO2 + 12 NADP + 6 ACP + heptadecanoyl-ACP (n-C17:0ACP)  (cytosol)
   Genes: 2776381757

65. RXN-9548, EC 3.1.2.14
   H2O + Stearoyl-[acyl-carrier protein] => H+ + ACP + ocdca  (cytosol)

Genes: 2776381232, 2776381414, 2776381760, 2776381761, 2776381762, 2776381757, 2776381937, 2776383047, 2776383343